One subsystem of Lactobacillus casei strain P5 (Tjmoutinho/Lactobacillus), a genome-scale metabolic model of Lacticaseibacillus casei: 3 reactions and 8 genes.
The model file names no subsystems; reactions are grouped by the subsystem or pathway that their identifiers have in BiGG, VMH, KEGG or MetaCyc, so a group may be only a fragment of its pathway.

1. ATP:D-fructose-6-phosphate 1-phosphotransferase, EC 2.7.1.11
   ATP + D-fructose-6-phosphate <=> ADP + H+ + D-fructose-1,6-bisphosphate  (cytosol)
   Genes: 1582__SBML_DOTgSBML_DOT__peg_._308 or 1582__SBML_DOTgSBML_DOT__peg_._150

2. D-Fructose-1,6-bisphosphate 1-phosphohydrolase, EC 3.1.3.11
   H2O + D-fructose-1,6-bisphosphate => Phosphate + D-fructose-6-phosphate  (cytosol)
   Genes: 1582__SBML_DOTgSBML_DOT__peg_._1471 or 1582__SBML_DOTgSBML_DOT__peg_._151

3. D-fructose-1,6-bisphosphate D-glyceraldehyde-3-phosphate-lyase (glycerone-phosphate-forming), EC 4.1.2.13
   D-fructose-1,6-bisphosphate <=> Glycerone-phosphate + Glyceraldehyde3-phosphate  (cytosol)
   Genes: 1582__SBML_DOTgSBML_DOT__peg_._1054 or 1582__SBML_DOTgSBML_DOT__peg_._1119 or 1582__SBML_DOTgSBML_DOT__peg_._3101 or 1582__SBML_DOTgSBML_DOT__peg_._957

Genes: 1582__SBML_DOTgSBML_DOT__peg_._308, 1582__SBML_DOTgSBML_DOT__peg_._150, 1582__SBML_DOTgSBML_DOT__peg_._1471, 1582__SBML_DOTgSBML_DOT__peg_._151, 1582__SBML_DOTgSBML_DOT__peg_._1054, 1582__SBML_DOTgSBML_DOT__peg_._1119, 1582__SBML_DOTgSBML_DOT__peg_._3101, 1582__SBML_DOTgSBML_DOT__peg_._957

Subsystem: Methane metabolism